Exchange/demand reactions in Homo sapiens
Subsystem of blankName (saracardoso/Metabolic_Models), a genome-scale metabolic model of Homo sapiens. It holds 1497 reactions.

1. Transport of Myo-Inositol 1-Phosphate, Proton Symport (MAR10389)
   H+ [extracellular] + inositol-1-phosphate [extracellular] => H+ [cytosol] + inositol-1-phosphate [cytosol]
   Evidence: PMID 8145081 Closed in the default model.

Boundary reactions, extracellular, closed by default: benzo[a]pyrene; naphthalene; aflatoxin B1; trichloroethene; bromobenzene; 7,12-dimethylbenz[a]anthracene; 1-nitronaphthalene; 1,1-dichloroethylene; 1,2-dibromoethane; chylomicron; SMCFA-blood-pool; heptylic acid; undecylic acid; NEFA blood pool in; VLDL; HDL; LDL; HDL remnant; NEFA blood pool out; phospholipids extracellular pool; PNP; thiamin-PPP; heme; heparan sulfate proteoglycan; chondroitin sulfate A (GalNAc4S-GlcA) proteoglycan; hyaluronan biosynthesis, precursor 1; LPL; gamma-tocotrienol; chitin-component; selenate; 1-organyl-2-lyso-sn-glycero-3-phosphocholine; 10-formyl-THF; 10-formyl-THF-glu(5); 10-formyl-THF-glu(6); 10-formyl-THF-glu(7); fatty acid pool; (24R)-24,25-dihydroxycalciol; 4-nitrocatechol; 4-hydroxy-tolbutamide; 4-nitrophenyl-sulfate; pentaglutamyl-folate(THF); 6beta-hydroxytestosterone; hexaglutamyl-folate(THF); heptaglutamyl-folate(THF); type III A glycolipid; type IIIAb; N-acetylglucosamine; acetylcholine; VI3NeuAc-nLc6Cer; alpha-pinene-oxide; (+)-alpha-pinene; bilirubin-monoglucuronoside; coumarin; deoxyadenosine; 2,6-dimethylheptanoyl-carnitine; aflatoxin B1-exo-8,9-epoxide; ebastine; hydroxylated-ebastine; III3Fuc-nLc6Cer; glycolipid; fucacgalfucgalacglcgalgluside heparan sulfate; IV3NeuAc,III3Fuc-nLc4Cer; IV3Neu5Ac,III4Fuc-Lc4Cer; fucfuc132galacglcgal14acglcgalgluside heparan sulfate; fucfucfucgalacglcgal14acglcgalgluside heparan sulfate; lacto-N-fucopentaosyl-III-ceramide; fucgalfucgalacglcgalgluside heparan sulfate; fucosyl-galactosylgloboside; gal-glcnac-gal-globoside; galfuc12gal14acglcgalgluside heparan sulfate; galfucgalacglcgal14acglcgalgluside heparan sulfate; galgalfucfucgalacglcgalacglcgal14acglcgalgluside heparan sulfate; galgalgalthcrm heparan sulfate; GD1c; GP1calpha; GT1a; 4-hydroxy-17beta-estradiol; umbelliferone; 6-hydroxypaclitaxel; IDP; leukotriene A4; maltotriose; 3-mercaptolactate-cysteine-disulfide; nifedipine; hydroxy-nifedipine; hydroxide; (1R,2S)-naphthalene 1,2-oxide; [protein]-L-lysine; perillyl alcohol; sphingosylphosphorylcholine; starch structure 1; starch structure 2; D-tagatose; paclitaxel; tolbutamide; trehalose; 3,5,3-triiodothyronine-4-sulfate; testosterone sulfate; tyramine-O-sulfate; 14-hydroxytetradecanoic acid; 16-hydroxyhexadecanoic acid; 19-hydroxytestosterone; maltodecaose; phenylacetylglycine; itaconate; hyodeoxycholate; glycodeoxycholate; 4-nitrophenyl-phosphate; 5-L-gamma-glutamyl; G00086; N-acetyl-D-mannosamine; spermine dialdehyde; G00040; G00079; G00083; glcnac-alpha-1,4-core 2; eumelanin; core 5; core 7; core 8; 4-hydroxyretinoic acid; dolichol; albumin; Fatty Acid 9-Cis-Retinol; ceramide-1P pool; (4Z,7Z,10Z,13Z,16Z)-DPA; Ley Glycolipid; Leb Glycolipid; glycogenin G4G7; Glycogen, Structure 4 (Glycogenin-1,6-{2[1,4-Glc], [1,4-Glc]}); Glycogen, Structure 5 (Glycogenin-2[1,4-Glc]); 2-lysolecithin pool; 1-acylglycerol-3P pool; (6Z,9Z,12Z,15Z,18Z,21Z)-THA; (6Z,9Z,12Z,15Z,18Z)-TPA; cholest-5-ene-3beta,7alpha,25-triol; 4-aminobutanal; 6-[(1S,2R)-1,2-dihydroxy-3-triphosphooxypropyl]-7,8-dihydropterin; glycerone; dTMP; dTTP; isomaltose; 3-keto-beta-D-galactose; lactose-6-phosphate; gamma-glutamyl-beta-cyanoalanine; gamma-glutamyl-3-aminopropiononitrile; GM2; prostaglandin H2; prostaglandin I2; dTDP.

Boundary reactions, extracellular, closed by default: L-3-cyanoalanine; antichymotrypsin; antitrypsin; fibrinogen; haptoglobin; plasminogen; prothrombin; prostaglandin B1; prostaglandin C1; prostaglandin C2; prostaglandin G2; malonyl-CoA; eicosanoyl-CoA; CoA; 3-oxodocosanoyl-CoA; spermine monoaldehyde; spermidine monoaldehyde 2; spermidine dialdehyde; hypothiocyanite; spermidine monoaldehyde 1; maltopentaose; maltoheptaose; maltononaose; kinetensin; kinetensin 1-7; kinetensin 1-8; neuromedin N; neuromedin N(1-4); kinetensin 1-3; kinetensin 4-8; N-acetyl-seryl-aspartyl-lysyl-proline; N-acetyl-seryl-aspartate; lysyl-proline; hypochlorite; UDP-galactose; D-galactosyl-N-acylsphingosine; alloxan; alpha-CEHC-glucuronide; 3-carboxy-alpha-chromanol; Malonyl Carnitine; Lauroyl Carnitine; Tetradecadienoyl Carnitine; Beta-Glucans; Beta Glucan-Glycocholate Complex; Beta Glucan-Taurocholic Acid Complex; Beta Glucan-Taurodeoxycholic Acid Complex; Gums; Guar Gum-Deoxyxholic Acid Complex; Guar Gum-Glycocholate Complex; Guar Gum-Taurocholic Acid Complex; Leucyl-Glycine; Leucylleucine; Pectin; Pectin-Deoxycholic Acid Complex; Pectin-Glycocholate Complex; Pectin-Taurocholic Acid Complex; Psyllium; Psillium-Glycocholic Acid Complex; Psyllium-Taurocholic Acid Complex; Psyllium-Taurodeoxycholic Acid Complex; S-Sulfo-L-Cysteine; cysteamine; dephospho-CoA; hypotaurine; phosphopantetheine; pantetheine; AICAR; N-carbamoyl-L-aspartate; 3-ureidopropionate; dCMP; xanthosine-5-phosphate; nicotinate ribonucleotide; orotidine-5-phosphate; 3-Methyl-Thio-Propionate; 21-hydroxypregnenolone; 2-oxoadipate; 3-ureidoisobutyrate; 5(S)-HPETE; Acetyl-L-Lysine; Acetyl-Threonine; 2-Hydroxyadipic Acid; 19-Hydroxyandrost-4-Ene-3,17-Dione; biliverdin; N-acetylmethionine; lipoxin B4; N-acetyl-L-alanine; 5,12,20-TriHETE; (9E)-octadecenoylcarnitine; N-formimino-L-glutamate; 20-COOH-LTB4; 20-OH-LTB4; inositol-1-phosphate; N-acetyl-L-aspartate; N-(omega)-hydroxyarginine; saccharopine; Cia-5,8, Tetradecadienoic Acid; threonate; 10-HETE; 1-Vaccenoyl-Cholesterol, Cholesterol-Ester (18:1, Delta 11); 1-Linoleoyl-Cholesterol, Cholesterol-Ester (18:2, Delta 9, 12); 1-Gamma-Linolenoyl-Cholesterol, Cholesterol-Ester (18:3, Delta 6, 9, 12); Cholesteryl Arachidonate, Cholesterol-Ester (20:4, Delta 5,8,11,14); 1-Timnodnoyl-Cholesterol, Cholesterol-Ester (20:5, Delta 5,8,11,14,17); Cholesteryl Docosahexanoate, Cholesterol-Ester (22:6, Delta 4,7,10,13,16,19); Acetyl Isoleucine (Chemspider Id: 9964364); N-Acetylleucine; Acetylhomoserine; Phenylacetylglycine_phacgly; N-acetyl-L-glutamate; Glycerol 2-Phosphate; L-cysteate; OAA; Phenyllactate; Alanyl-Arginyl-Cysteine; Alanyl-Arginyl-Glycine; Alanyl-Asparaginyl-Leucine; Alanyl-Glycyl-Lysine; Alanyl-Histidyl-Alanine; Alanyl-Lysine-Threonine; Arginyl-Alanyl-Alanine; Arginyl-Alanine-Phenylalanine; Arginyl-Alanyl-Threonine; Arginyl-Arginine; Arginyl-Arginyl-Lysine; Arginyl-Arginyl-Metheonine; Arginyl-Cystinyl-Glycine; Arginyl-Cystinyl-Serine; Arginyl-Glutamyl-Glutamate; Arginyl-Glutamyl-Proline; Arginyl-Glycyl-Glycine; Arginyl-Histidyl-Threonine; Arginyl-Leucyl-Phenylalanine; Arginyl-Lysyl-Aspartate; Arginyl-Phenylalanine-Arginine; Arginyl-Prolyl-Methionine; Arginyl-Prolyl-Threonine; Arginyl-Seryl-Serine; Argtyrval; Arginyl-Valyl-Cysteine; Arginyl-Valyl-Tryptophan; Asparaginyl-Asparaginyl-Arginine; Asparaginyl-Cysteinyl-Cysteine; Asparaginyl-Methionyl-Proline; Asparaginyl-Phenylalanyl-Aspartate; Asparaginyl-Phenylalanyl-Cysteine; Asparaginyl-Tyrosyl-Glycine; Asparaginyl-Tyrosyl-Phenylalanine; Asparaginyl-Tyrosyl-Threonine; Asparaginyl-Alanyl-Arginine; Aspartyl-Asparaginyl-Glutamate.

Boundary reactions, extracellular, closed by default: Aspartyl-Glutamate; Aspartyl-Glutamyl-Proline; Aspartyl-Glutamyl-Tryptophan; Aspartyl-Histidyl-Cysteine; Aspartyl-Histidyl-Proline; Aspartyl-Lysyl-Glutamate; Aspartyl-Lysyl-Histidine; Aspartyl-Methionyl-Aspartate; Aspartyl-Prolyl-Lysine; Aspartyl-Valyl-Asparagine; Cystyl-Asparaginyl-Methionine; Cystyl-Aspartyl-Phenylalanine; Cystyl-Cysteine; Cystyl-Glutaminyl-Methionine; Cystyl-Glutamyl-Histidine; Cystyl-Glutamyl-Tryptophan; Cystyl-Leucyl-Threonine; Cystyl-Seryl-Methionine; Cystyl-Tyrosyl-Asparagine; Glutaminyl-Asparaginyl-Glutamine; Glutaminyl-Histidyl-Histidine; Glutaminyl-Histidyl-Lysine; Glutaminyl-Lysyl-Lysine; Glutaminyl-Lysyl-Tryptophan; Glutaminyl-Prolyl-Glutamate; Glutaminyl-Tryptophanyl-Glutamate; Glutaminyl-Tyrosyl-Leucine; Glutaminyl-Arginyl-Leucine; Glutaminyl-Asparaginyl-Leucine; Glutamyl-Glutamate; Glutamyl-Isoleucyl-Lysine; Glutamyl-Leucine; Glutamyl-Methionine; Glutamyl-Methioninyl-Histidine; Glutamyl-Threonine; Glutamyl-Threonyl-Lysine; Glutamyl-Tryptophanyl-Alanine; Glycyl-Histidyl-Asparagine; Glycyl-Histidyl-Lysine; Glycyl-Lysyl-Cysteine; Glycyl-Lysyl-Phenylalanine; Glycyl-Tyrosyl-Lysine; Glycyl-Valyl-Histidine; Histidyl-Arginyl-Cysteine; Histidyl-Arginyl-Serine; Histidyl-Aspartate; Histidyl-Cystyl-Cysteine; Histidyl-Glutaminyl-Alanine; Histidyl-Glutamate; Histidyl-Glutamyl-Glutamine; Histidyl-Lysyl-Lysine; Histidyl-Histidyl-Lysine; Histidyl-Lysyl-Alanine; Histidyl-Lysyl-Glutamate; Histidyl-Lysyl-Isoleucine; Histidyl-Lysyl-Threonine; Histidyl-Lysyl-Valine; Histidyl-Methionine; Histidyl-Methionyl-Glutamine; Histidyl-Phenylalanyl-Arginine; Histidyl-Prolyl-Lysine; Histidyl-Tryptophanyl-Histidine; Isoleucyl-Arginyl-Isoleucine; Isoleucyl-Asparaginyl-Histidine; Isolecyl-Aspartate; Isolecyl-Glutaminyl-Glutamate; Isolecyl-Glycyl-Arginine; Isolecyl-Prolyl-Lysine; Isolecyl-Seryl-Arginine; Isolecyl-Tryptophanyl-Tyrosine; Leucyl-Alanyl-Arginine; Leucyl-Asparaginyl-Aspartate; Leucyl-Aspartyl-Lysine; Leucyl-Leucyl-Tryptophan; Leucyl-Proline; Leucyl-Prolyl-Arginine; Leucyl-Seryl-Tryptophan; Leucyl-Tryptophan; Leucyl-Tryptophanyl-Arginine; Leucyl-Tyrosyl-Tyrosine; Leucyl-Valine; Lysyl-Arginyl-Leucine; Lysyl-Cysteinyl-Histidine; Lysyl-Glutaminyl-Phenylalanine; Lysyl-Glutamyl-Glutamate; Lysyl-Lysyl-Lysine; Lysyl-Phenylalanyl-Isoleucine; Lysyl-Tryptophanyl-Arginine; Lysyl-Tyrosyl-Isoleucine; Lysyl-Valyl-Phenylalanine; Lysyl-Valyl-Tryptophan; Methionyl-Arginyl-Leucine; Methionyl-Asparaginyl-Tyrosine; Methionyl-Glutaminyl-Tyrosine; Methionyl-Glycyl-Arginine; Methionyl-Histidyl-Lysine; Methionyl-Methionyl-Isoleucine; Methionyl-Phenylalanyl-Arginine; Methionyl-Tryptophanyl-Phenylalanine; Phenylalanyl-Asparaginyl-Methionine; Phenylalanyl-Aspartate; Phenylalanyl-Glutaminyl-Phenylalanine; Phenylalanyl-Leucine; Phenylalanyl-Leucyl-Aspartate; Phenylalanyl-Leucyl-Histidine; Phenylalanyl-Lysyl-Alanine; Phenylalanyl-Lysyl-Proline; Phenylalanyl-Phenylalanine; Phenylalanyl-Phenylalaninyl-Asparagine; Phenylalanyl-Phenylalaninyl-Threonine; Phenylalanyl-Prolyl-Arginine; Phenylalanyl-Seryl-Tryptophan; Phenylalanyl-Threonyl-Lysine; Phenylalanyl-Tryptophanyl-Leucine; Phenylalanyl-Tyrosine; Phenylalanyl-Tyrosinyl-Glutamine; Phenylalanyl-Tyrosinyl-Lysine; Prolyl-Arginyl-Aspartate; Prolyl-Arginyl-Cysteine; Prolyl-Asparaginyl-Cysteine; Prolyl-Cysteine; Prolyl-Glutaminyl-Proline; Prolyl-Glutamatsyl-Lysine; Prolyl-Histidine; Prolyl-Histidyl-Tyrosine; Prolyl-Leucyl-Arginine; Prolyl-Lysyl-Proline; Prolyl-Phenylalanine; Prolyl-Prolyl-Arginine; Prolyl-Prolyl-Proline; Prolyl-Tryptophanyl-Lysine; Prolyl-Tryptophanyl-Threonine; Prolyl-Valyl-Glutamine; Seryl-Arginyl-Alanine; Seryl-Arginyl-Tryptophan; Seryl-Cysteinyl-Arginine; Seryl-Glycyl-Glutamate; Seryl-Lysyl-Histidine; Seryl-Phenylalanyl-Lysine; Seryl-Tryptophanyl-Histidine; Threonyl-Arginyl-Tyrosine; Threonyl-Asparaginyl-Tyrosine; Threonyl-Glutaminyl-Glutamate; Threonyl-Glutaminyl-Tyrosine; Threonyl-Histidinyl-Histidine; Threonyl-Isoleucyl-Arginine; Threonyl-Methionyl-Arginine; Threonyl-Phenylalanyl-Arginine; Threonyl-Seryl-Arginine; Threonyl-Threonyl-Arginine.

Boundary reactions, extracellular, closed by default: Threonyl-Tyrosyl-Methionine; Tryptophanyl-Alanyl-Proline; Tryptophanyl-Arginyl-Alanine; Tryptophanyl-Aspartyl-Aspartate; Tryptophanyl-Glutaminyl-Glutamine; Tryptophanyl-Glutamyl-Glycine; Tryptophanyl-Glutamyl-Leucine; Tryptophanyl-Glutamyl-Proline; Tryptophanyl-Glutamyl-Tyrosine; Tryptophanyl-Glycyl-Leucine; Tryptophanyl-Glycyl-Phenylalanine; Tryptophanyl-Glycyl-Valine; Tryptophanyl-Histidyl-Methionine; Tryptophanyl-Isoleucyl-Lysine; Tryptophanyl-Isoleucyl-Tryptophan; Tryptophanyl-Leucyl-Valine; Tryptophanyl-Lysine; Tryptophanyl-Methionyl-Arginine; Tryptophanyl-Methionyl-Valine; Tryptophanyl-Phenylalanine; Tryptophanyl-Prolyl-Glycine; Tryptophanyl-Prolyl-Leucine; Tryptophanyl-Prolyl-Valine; Tryptophanyl-Seryl-Tyrosine; Tryptophanyl-Threonyl-Glutamate; Tryptophanyl-Threonyl-Isoleucine; Tryptophanyl-Threonyl-Tyrosine; Tryptophanyl-Tyrosyl-Glutamine; Tryptophanyl-Tyrosyl-Tyrosine; Tryptophanyl-Valyl-Aspartate; Tyrosyl-Alanine; Tyrosyl-Alaninyl-Phenylalanine; Tyrosyl-Arginyl-Glutamate; Tyrosyl-Arginyl-Serine; Tyrosyl-Aspartyl-Arginine; Tyrosyl-Cysteinyl-Glycine; Tyrosyl-Cysteinyl-Threonine; Tyrosyl-Glutamate; Tyrosyl-Leucyl-Arginine; Tyrosyl-Phenylalanyl-Tyrosine; Tyrosyl-Threonine; Tyrosyl-Tryptophanyl-Phenylalanine; Tyrosyl-Tyrosine; Tyrosyl-Valyl-Methionine; Valyl-Arginyl-Glycine; Valyl-Histidyl-Asparagine; Valyl-Leucyl-Phenylalanine; Valyl-Lysyl-Tyrosine; Valyl-Phenylalanyl-Arginine; Valyl-Prolyl-Tryptophan; Valyl-Seryl-Arginine; Valyl-Tryptophanyl-Phenylalanine; Valyl-Tryptophanyl-Valine; Valyl-Valine; Tryptophanyl-Glycyl-Aspartate; Hexanoate (N-C6:0); core 4; glcnac-alpha-1,4-core 1; de-Fuc form of PA6 (wo peptide linkage); creatine-phosphate; cis-aconitate; O-methylhippurate; glycogenin G4G4; 5beta-cholestane-3alpha,7alpha,26-triol; Glycylleucine; Glycyl-Phenylalanine; D-glucarate; maltohexaose; 2-methylbutyrylglycine; 3-methylcrotonoylglycine; N-Acetyl-Tyrosine; Vanil-Lactate; N-Acetylvanilalanine; 2-Hydroxy-3-Methyl-Valerate; 2-Methyl-3-Hydroxy-Butyrate; 3-Methyl-Glutaconate; 3-Methyl-Glutarate; Propionyl-Glycine; Mevalonate-Lactone; Tiglyl Glycine; Glutaconate; 3-Hydroxyisovaleric Acid; 5-Hydroxyhexanoic Acid; 7-Hydroxy-Octanoate; Ethylmalonic Acid; Hexanoyl-Glycine; Methyl-Succinate; Suberyl-Glycine; 7Z,10Z-Hexadecadienoic Acid; (Z,Z,Z)-7,10,13-Hexadecatrienoic Acid; Trans-Delta-2-Heptadecanoic Acid; Trans,Cis,Cis-2,11,14-Eicosatrienoic Acid; 5,8,11,14,17-Eicosapentenoic Acid; isobutyrylglycine; succinate semialdehyde; cholesterol-ester-palm; tryptamine; N-methylsalsolinol; apoB100; apoC1; apoC2; apoC3; 4-S-Glutathionyl-5,6-Dihydroxyindoline; 5-S-Cysteinyldopamine; 6,7-dihydroxy-1,2,3,4-tetrahydroisoquinoline; 1,2-dehydrosalsolinol; GD2; GD1a; 5-S-Cysteinylglycine Dopa; 5-S-cysteinyldopa; Galactosyl Glucosyl Ceramide; GA1; Ganglioside Gm1; GM1b; GD1b; GT1b; 3-Dehydrochenodeoxychollyc acid; 7oxo-3alpha-hydroxy-5beta-cholan-24-oic acid; 3-Dehydrocholic acid; 3oxo-7alpha,12alpha-Dihydroxy-5beta-cholan-24-oic acid; 3-dehydro-Deoxycholate; 3-dehydro-Lithocholate; Cholic acid-24glucuronide, CA-24G; Cholic acid 3-sulfate; Chenodeoxycholic acid-3glucuronide, CDCA-3G; Deoxycholic acid-24glucuronide, CDA-24G; Deoxycholic acid-3glucuronide, CDA-3G; Deoxycholic acid 3-sulfate; Glycocholic acid 3-sulfate; Glycochenodeoxycholic acid 3-sulfate; Glycodeoxycholic acid 3-sulfate; Glycoursodeoxycholic acid 3-sulfate; Hyocholic acid-24glucuronide, HCA-24G; Hyocholic acid-6glucuronide, HCA-6G; Hyodeoxycholic acid-6glucuronide, HDCA-6G; Hyocholic acid; gamma-Muricholate; Lithocholic acid-24glucuronide, CDCA-24G; Lithocholic acid-3glucuronide, CDCA-3G; Lithocholic acid 3-sulfate; Taurocholic acid 3-sulfate; Taurochenodeoxycholic acid 3-sulfate; Taurodeoxycholic acid 3-sulfate; Taurohyocholic acid; N-(3alpha,6alpha,7alpha-Trihydroxy-5beta-cholan-24-oyl)taurine; Tauroursodeoxycholic acid 3-sulfate; 13,31-O-Didesmethyl-tacrolimus; 13-O-desmethyl tacrolimus, 13-DMT or M-I; 13,15-O-didesmethyl tacrolimus; 15,31-O-Didesmethyl-tacrolimus; 15-DMT or M-III, 15-O-desmethyl tacrolimus; 1-hydroxy S-ibuprofen; 1-hydroxy S-ibuprofen-glucuronide; 1'-OH-midazolam-glucuronide.

Boundary reactions, extracellular, closed by default: 1'-OH-midazolam; 2-hydroxy-atorvastatin-acyl-glucuronide; 2-hydroxy-atorvastatin-lactone / ortho-hydroxy-atorvastatin lactone; 2-hydroxy-R-ibuprofen; 2-hydroxy-S-ibuprofen; 2-hydroxy S-ibuprofen-glucuronide; 31-DMT or M-II, 31-O-desmethyl tacrolimus; 3'-alpha,5'beta-dihydroxy-pravastatin / 3'-alpha5'beta6'beta-trihydroxy pravastatin; 3',5'-dihydrodiol-simvastatin-lactone form; 3-hydroxy R-ibuprofen; 3-hydroxy S-ibuprofen; 3-hydroxy S-ibuprofen-glucuronide; 3'-hydroxy-simvastatin-acid form; 3-alpha-iso-pravastatin; 3-hydroxy-acetaminophen; 4-beta-OH-gliclazide; 4-OH-midazolam-glucuronide; 4-OH-midazolam; 3-keto-5,6,-dihydroxy-pravastatin; 5,6-epoxy-3-alpha-iso-pravastatin; 5-hydroxy-fluvastatin; 5-hydroxy-fluvastatin-glucuronide; 6-alpha-OH-gliclazide; 6-beta-OH-gliclazide; 6-beta-OH-gliclazide-glucuronide; 6'-beta-carboxy-simvastatin-acid form; 6-epipravastatin; 6'-beta-hydroxy-methyl-simvastatin-acid form; 6'-beta-hydroxy simvastatin acid; 6-hydroxy-fluvastatin; 6-hydroxy-fluvastatin-glucuronide; 7-alpha-OH-gliclazide; 7-beta-OH-gliclazide; 7-beta-OH-gliclazide-glucuronide; 7-hydroxy-3-alpha-iso-pravastatin; Acetaminophen glucuronide; acetaminophen-glutathione-conjugate; AM1A4N (cyclosporine); AM1Ac (cyclosporine); AM1A (cyclosporine); AM1AL (cyclosporine); AM1c4N9 (cyclosporine); AM1c9 (cyclosporine); AM1c (cyclosporine); AM1c-glucuronide (cyclosporine); AM1 (cyclosporine); AM4N9 (cyclosporine); AM4N (cyclosporine); R-carboxy ibuprofen; S-carboxy ibuprofen; S-carboxy ibuprofen glucuronide; carboxy-gliclazide; cerivastatin; cerivastatin-M1; cerivastatin-M23; cerivastatin-M24; cyclosporine-sulphate; cysteine-conjugate-acetaminophen; deoxy-fluvastatin-dinor; N-desisopropyl-fluvastatin; dehydro-gliclazide; 31-O-Desmethyl,19-Hydroxy,37, 39-Epoxy-tacrolimus; fluvastatin; des-isopropyl-dihydro-fluvastatin-tetranor; des-isopropyl-dihydro-fluvastatin-tetranor-glucuronide; glucuronide-conjugate of 3-methoxy-acetaminophen; Gliclazide; glucuronide-thiomethyl-acetaminophen conjugate; ibuprofen-R; ibuprofen-S; ibuprofen acyl glucuronide; Losartan-E3174/ losartan-M6; Losartan; Losartan-N1-glucuronide; Losartan-M1; Losartan-M2; Losartan-M4 (glucuronide derivative); Losartan-M5; Losartan-N2-glucuronide / Losartan-M7; Midazolam-glucuronide; acetaminophen-mercapturate-conjugate/N-acetyl-cysteine-acetaminophen; Methyl-hydroxy-gliclazide; N-desmethyl-rosuvastatin; acid metabolite of nifedipine; hydroxy metabolite of nifedipine; oxypurinol-1-riboside; oxypurinol-7-riboside; des-isoproylpropionic-acid-fluvastatin; pitavastatin; pitavastatin-lactone; pitavastatin-M3; pravastatin glucuronide; rosuvastatin; rosuvastatin-5S-lactone; sulphate-conjugate-3-methoxy-acetaminophen; simvastatin lactone form; simvastatin dihydroxy acid form; sulphate-conjugate of thiomethyl-acetaminophen; taurine conjugate of S-ibuprofen; threo-isomer of fluvastain; trans-lactone-fluvastatin; Torasemide; Torasemide-M1; Torasemide-M3; Torasemide-M5; triol metabolite of pravastatin; thiomethyl-sulphoxide-acetaminophen-glucuronide; thiomethyl-sulphoxide-acetaminophen-sulphate; 1-alpha,25-dihydroxyvitamin D2; 1,2-diacylglycerol-chylomicron pool; 1,2-diacylglycerol-VLDL pool; fatty acid-uptake pool; 8,11-eicosadienoic acid; 9-heptadecylenic acid; carbonate; 20-hydroxy-arachidonate; xenobiotics; 1,2-diacylglycerol-LD-PC pool; N-formyl-L-glutamate; tauro-hyodeoxycholic acid.

Boundary reactions, extracellular, both ways: 4-(n-nitrosomethylamino)-1-(3-pyridyl)-1-butanone; TAG-extraction; propanoate; butyrate; valeric acid; hexanoic acid; octanoic acid; nonanoic acid; decanoic acid; glucose; linoleate; linolenate; phytanic acid; histidine; isoleucine; leucine; lysine; methionine; phenylalanine; threonine; tryptophan; valine; H2O; O2; chylomicron remnant; VLDL remnant; LDL remnant; CO2; alanine; asparagine; glutamine; tyrosine; cysteine; arginine; glycine; proline; serine; aspartate; glutamate; Pi; NH3; sulfate; urate; Fe2+; HCO3-; H+; choline; ethanolamine; glycerol; acetate; ornithine; sulfite; methylimidazoleacetic acid; 4-aminobutyrate; dopamine; noradrenaline; 5-hydroxy-L-tryptophan; adrenaline; Fe3+; D-aspartate; D-alanine; ethanol; 5-formyl-THF; lactose; H2S; 1-methylnicotinamide; thiamin-P; dihydroneopterin; biotin; biocytin; keratan sulfate I; keratan sulfate I, degradation product 1; keratan sulfate II (core 2-linked); keratan sulfate II (core 4-linked); chondroitin sulfate B - dermatan sulfate (IdoA2S-GalNAc4S) proteoglycan; chondroitin sulfate C (GalNAc6S-GlcA) proteoglycan; chondroitin sulfate D (GlcNAc6S-GlcA2S) proteoglycan; chondroitin sulfate E (GalNAc4,6diS-GlcA) proteoglycan; hyaluronate; de-Fuc form of PA6; PA6; n2m2nmasn; sialyl-Tn antigen; disialyl-T antigen; estradiol-17beta 3-glucuronide; sarcosine; acetoacetate; pyruvate; (R)-3-hydroxybutanoate; L-lactate; D-lactate; mannose; xylitol; fructose; galactose; ADP-ribose; nicotinate; riboflavin; pyridoxine; pantothenate; folate; retinol; iodide; nitrite; chloride; alpha-tocopherol; alpha-tocotrienol; gamma-tocopherol; ITP; dITP; ascorbate; thiamin; hydrogen-cyanide; homoserine; leukotriene F4; oxalate; lipoic acid; glucosamine; 2-acetyl-1-alkyl-sn-glycero-3-phosphocholine; citrulline; D-xylose; glycophosphatidylinositol-(GPI)-anchored-protein-precursor; 13-cis-retinoyl-glucuronide; 24R,25-dihyoxyvitamin D2; 25-hydroxyvitamin D2; calcidiol; 2-hydroxybutyrate; 2-methylcitrate; 3,4-dihydroxyphenylethyleneglycol; L-dopa; cGMP; L-3-amino-isobutanoate; D-3-amino-isobutanoate; 4-hydroxy-debrisoquine; 4-hydroxyphenylacetate; isocaproic-aldehyde; 4-pyridoxate; 5-alpha-dihydrotestosterone; 5alpha-dihydrotestosterone-glucuronide; 5alpha-dihydrotestosterone-sulfate; pentaglutamyl-folate(DHF); 5-hydroxy-omeprazole; 5-methyl-THF; hexaglutamyl-folate(DHF); heptaglutamyl-folate(DHF); L-arabitol; acetaldehyde; acetone; sialyl(1,3)-sialyl(2,6)-galactosylgloboside; sialyl(2,3)-sialyl(2,6)-galactosylgloboside.

Boundary reactions, extracellular, both ways: 3,8-LD1; disialylgalactosylgloboside; adenine; adenosine; ADP; ADP-ribose-2-phosphate; etiocholan-3alpha-ol-17-one 3-glucuronide; 1-alkyl-2-lysoglycerol-3-phosphocholine; AKG; beta-alanine; aldosterone; AMP; androsterone; androsterone-glucuronide; antipyrine; 20alpha-hydroxy-4-pregnen-3-one; aquacob(III)alamin; L-arabinose; bilirubin-bisglucuronoside; bilirubin; cAMP; beta-carotene; (-)-trans-carveol; cys-gly; cholate; glycocholate; taurocholate; glycochenodeoxycholate; taurochenodeoxycholate; cholesterol; citrate; CMP; CO; creatine; cytosine; L-carnitine; cortisol; corticosterone; cytidine; deoxycytidine; debrisoquin; deoxyguanosine; dehydroascorbic acid; dehydroepiandrosterone sulfate; dihydrofolate; digalactosylceramidesulfate; deoxyinosine; edaravone; dopamine-3-O-sulfate; deoxyribose; deoxyuridine; estradiol-17beta; 16-glucuronide-estriol; estrone-glucuronide; estrone 3-sulfate; formate; fucfucfucgalacglc13galacglcgal14acglcgalgluside heparan sulfate; 6-deoxy-L-galactose; globoside; GD1beta; (5-L-glutamyl)-L-amino acid; GDP; betaine; glycerate; GMP; GP1c; GQ1b; GQ1balpha; guanosine; GSSG; GSH; GTP; guanine; H2O2; hypoxanthine; IMP; inositol; inosine; cystine; leukotriene B4; leukotriene C4; LTD4; leukotriene E4; limonene; maltose; methanol; L-metanephrine; methylglyoxal; NAD+; NADP+; nicotinamide; NO; norepinephrine sulfate; O2-; 9-O-acetylated-GD3; 9-O-acetylated-GT3; omeprazole; phenylacetylglutamine; progesterone; prostaglandin D2; prostaglandin E1; prostaglandin E2; prostaglandin F2alpha; pyridoxamine; pyridoxal; ribitol; retinoate; retinoyl-glucuronide; ribose; (S)-3-sulfolactate; sphinganine-1-phosphate; sphingosine-1-phosphate; serotonin; succinate; sucrose; taurine; thiocyanate; THF; thymine; thymidine; thyroxine; triiodothyronine; testosterone; testosterone glucuronide; thiosulfate; thromboxane A2; UDP; UMP; uracil; urea; uridine; UTP; vitamin D2; vitamin D3; 12-hydroxydodecanoic acid; galactosylglycerol; XTP; estriol; etiocholanolone; D-ornithine; D-arginine; ADP-glucose; ADP-mannose; D-ribulose; creatinine; glucose-1,6-bisphosphate; L-iduronic acid; agmatine; D-glucitol; G00022.

Boundary reactions, extracellular, both ways: G00032; orotate; pyridoxal-phosphate; xanthurenate; homovanillate; G00082; V3(NeuAc)2-Gb5Cer; n5m2masn; coproporphyrin I; coproporphyrin III; gpi_sig; dgpi_prot heparan sulfate; dem2emgacpail_prot heparan sulfate; 3-deoxy-D-glycero-D-galacto-2-nonulosonic acid; mem2emgacpail_prot heparan sulfate; m3gacpail_prot heparan sulfate; spermine; glycogen; adrenic acid; eicosanoate; arachidonate; ATP; DPA; DHA; 1,2-diacylglycerol-LD-TAG pool; dihomo-gamma-linolenate; omega-3-arachidonic acid; elaidate; (S)-Glycerate; palmitate; palmitolate; cerotic acid; histamine; margaric acid; lignocerate; (6Z,9Z)-octadecadienoic acid; gamma-linolenate; nervonic acid; stearate; oleate; PC-LD pool; PE-LD pool; PG-CL pool; Phytanate; PS-LD pool; pentadecylic acid; retinyl-ester; stearidonic acid; TAG-VLDL pool; (9Z,12Z,15Z,18Z,21Z)-TPA; (9Z,12Z,15Z,18Z)-TTA; EPA; myristic acid; cis-vaccenic acid; cholesterol-ester pool; cholest-5-ene-3beta,7alpha,24(S)-triol; cholest-5-ene-3beta,7alpha,27-triol; CTP; dGMP; dGTP; DHAP; FAD; formaldehyde; glucose-1-phosphate; 3-ketolactose; uroporphyrinogen I; coproporphyrinogen I; GM1; PRPP; UDP-glucose; CDP; apoA1; MAM00186s; chitobiose; Chenodeoxycholate; taurolithocholate; glycolithocholate; tauroursodeoxycholate; glycoursodeoxycholate; sulfochenodeoxycholate; lithocholate; ursodeoxycholate; sulfoglycolithocholate; sulfotaurolithocholate; reverse triiodthyronine; prostaglandin A1; prostaglandin A2; prostaglandin B2; prostaglandin E3; prostaglandin F1alpha; beta-casomorphin; beta-casomorphin (1-6); neocasomorphin; neocasomorphin (1-5); apelin-13; apelin-(1-12); Cyanosulfurous Acid Anion; Cyanate; 2,3-cyclic-UMP; 3-UMP; nitryl-chloride; gamma-CEHC-glucuronide; gamma-carboxyethyl-hydroxychroman; ceramide pool; hepoxilin A3; 3-Hydroxy Butyryl Carnitine; 3-Hydroxydodecanoylcarnitine; 3-Hydroxydecanoylcarnitine; 3-Hydroxyhexadecenoylcarnitine; 3-Hydroxyhexadecanoylcarnitine; 3-Hydroxy-Isovaleryl Carnitine; 3-Hydroxyoctadecadienoylcarnitine; 3-Hydroxyoctadecanoyl Carnitine; 3-Hydroxy-Tetradecanoyl Carnitine; 3-Hydroxy Tetradecenoyl-7-Carnitine; 3-Hydroxy Trans7,10-Hexadecadienoyl Carnitine; 3-Hydroxy Trans5,8Tetradecadienoyl Carnitine; Decanoyl Carnitine; Sebacoyl Carnitine; Dodecanedioyl Carnitine; Hexadecanedioic Acid Mono-L-Carnitine Ester; O-butanoylcarnitine; Succinyl Carnitine; Tiglyl Carnitine; Glutaryl Carnitine; Hexanoyl Carnitine; Adipoyl Carnitine; L-octanoylcarnitine; Suberyl Carnitine; cis-erucic acid; behenic acid; Docosanedioicacid; Isovaleryl Carnitine; trans-4-hydroxy-L-proline; D-alanyl-D-alanine; carnosine; 3alpha,12alpha-dihydroxy-5beta-cholanate; Glycyl-Glycine; Glycylsarcosine; taurodeoxycholate; FMN; ubiquinone; ubiquinol; 4-hydroxyphenylpyruvate; 3-methyl-2-oxobutyrate; 2-oxo-3-methylvalerate; 4-methyl-2-oxopentanoate; 5-methylthioadenosine; 5-oxoproline; SAH.

Boundary reactions, extracellular, both ways: anthranilate; 2-phospho-D-glycerate; 5-hydroxyindoleacetate; phosphocholine; L-cystathionine; dimethylglycine; ethanolamine-phosphate; sn-glycerol-3-PC; glyceraldehyde; guanidinoacetate; homocysteine; isocitrate; 4-hydroxy-2-quinolinecarboxylic acid; L-2-aminoadipate; kynurenine; PEP; quinolinate; xanthosine; 3-phospho-D-glycerate; 3-hydroxyanthranilate; UDP-glucuronate; 3-hydroxy-L-kynurenine; sn-glycerol-3-phosphate; argininosuccinate; O-acetylcarnitine; O-propanoylcarnitine; (6Z,9Z)-octadecadienoylcarnitine; octadecenoylcarnitine(5); stearoylcarnitine; L-palmitoylcarnitine; palmitoleoyl-carnitine; 8,9-EET; 12(S)-HPETE; 15(S)-HPETE; 15-Keto-Prostaglandin F2A; 4-hydroxyphenyllactate; 3-hydroxyisobutyrate; hydracrylate; 3-(3-Hydroxy-Phenyl)Propionate Hydroxy Derivative Glucuronide; 3-Methylhistidine; 4-acetamidobutanoate; gamma-butyrobetaine; dihydrothymine; 5,6-Dihydrouracil; provitamin D3; Acetyl-Glycine; N-acetylornithine; Adipic Acid; SAM; (S)-2-aminobutanoate; 13(S)-HPODE; 5(S)-HETE; prostaglandin J2; lipoxin A4; anandamide; 5,6-EET; 11,12-EET; 14,15-EET; 9(10)-EpOME; 12(13)-EpOME; 6-oxo-prostaglandin F1alpha; N-acetyl-L-asparagine; beta-hydroxy-beta-methylbutyrate; 3-O-methyldopa; 6-trans-LTB4; 15(S)-HETrE; 15-deoxy-PGD2; androsterone sulfate; 15(S)-HEPE; leukotriene B5; 14,15-DiHETE; cortisone; Dodecanedioic Acid; methylmalonate; Hexadecanediocacid; homogentisate; homocarnosine; Homocitrulline; hexanoyl-CoA; linoleic-carnitine; L-pipecolate; (R)-mevalonate; L-hydroxylysine; Sebacicacid; Suberic Acid; N6,N6,N6-trimethyl-L-lysine; tetradecenoylcarnitine(5); thromboxane B2; urocanate; 3-(3-Hydroxy-Phenyl)Propionate; 3-methoxytyramine; 5-aminolevulinate; D-Arabitol; allantoin; cis-gondoic acid; lauric acid; glycolate; phenylacetate; 3-phosphoserine; (9E)-tetradecenoic acid; hippurate; benzoate; P-Cresol; P-Cresol Sulfate; normetanephrine; 16alpha-hydroxyestrone; retinal; maltotetraose; L-Prolinylglycine; dihydrobiopterin; tetrahydrobiopterin; SM pool; L-Homocystine; F1alpha; N-acetylgalactosamine; N-acetylneuraminate; azelaic acid; 3alpha,7alpha-dihydroxy-5beta-cholestanate; 3alpha,7alpha,12alpha-trihydroxy-5beta-cholestanate; 7alpha-hydroxycholest-4-en-3-one; 7alpha,12alpha-dihydroxycholest-4-en-3-one; 7-Ketolithocholate; 2-oxobutyrate; D-gluconic acid; fumarate; Glycylproline; malate; PPi; indoleacetate; NH4+; galactitol; glucuronate; putrescine; spermidine; xanthine; 4-hydroxybenzoate; 3,4-dihydroxyphenylacetate; phenylpyruvate; tyramine; 2-hydroxyphenylacetate; lanosterol; vanillylmandelate; glyoxalate; isovalerylglycine; Succinylacetone; 2-Hydroxy-Isovalerate; 2-Methyl-3-Hydroxy-Valerate; 3-Hydroxy-3-Methyl-Glutarate; 3-Hydroxy-Glutarate; 3-Hydroxy-Adipate.

Boundary reactions, extracellular, both ways: 3-Hydroxy-Sebacic Acid; 3-Hydoxy-Suberic Acid; 4-Hydroxy-Butyrate; N-acetyl-L-cysteine; 4-coumarate; 15(R)-HEPE; ecgonine-methyl ester; 12-hydroxy-arachidonate; 18-hydroxy-arachidonate; squalene; 5-guanidino-2-oxopentanoate; 4-androstene-3,17-dione; dehydroepiandrosterone; 16alpha-hydroxydehydroepiandrosterone; 5alpha-androstane-3,17-dione; 5alpha-androstane-3alpha,17beta-diol; estrone; 2-hydroxyestrone; 2-hydroxyestradiol-17beta; 2-methoxyestrone; 2-methoxyestradiol-17beta; 21-hydroxyallopregnanolone; 11-deoxycortisol; 11-deoxycorticosterone; pregnenolone; allopregnanolone; 17alpha-hydroxyprogesterone; 17alpha-hydroxypregnenolone; 5alpha-pregnane-3,20-dione; pregnenolone sulfate; 17alpha-hydroxypregnenolone sulfate; 24-hydroxycholesterol; 26-hydroxycholesterol; 25-hydroxycholesterol; desmosterol; cholesterol-sulfate; 3-iodo-L-tyrosine; 3,5-diiodo-L-tyrosine; 13-cis-retinoate; 9-cis-retinoate; 2,5-dihydroxybenzoate; 3,4-dihydroxymandelate; formyl-N-acetyl-5-methoxykynurenamine; peroxynitrite; (18R)-HEPE; 5(S)-HEPE; 5,15-DiHETE; 15-deoxy-prostaglandin J2; 11-dehydro-thromboxane B2; 4-hydroxy-2-nonenal; homocysteine-thiolactone; gamma-glutamyl-cysteine; N8-acetylspermidine; 5-methoxytryptophol; melatonin; 6-hydroxymelatonin; picolinic acid; salsolinol; uroporphyrin I; N-methylhistamine; porphobilinogen; 1,3-diaminopropane; methylamine; propane-1,2-diol; S-adenosylmethioninamine; L-xylulose; D-xylulose; malonic-dialdehyde; sphingosine; hexadecenoylcarnitine(9); imidazole-4-acetate; 5-hydroxytryptophol; 5,10-methylene-THF; protoporphyrin; aminoacetone; quinonoid dihydrobiopterin; sphinganine; selenomethionine; N1-acetylspermidine; calcitriol; pristanic acid; 12,13-hydroxyoctadec-9(z)-enoate; 9,10-hydroxyoctadec-12(Z)-enoate; fructose-1,6-bisphosphate; cocaine; 5-amino-2-oxopentanoic acid; apoE; Dopamine 4-O-Sulphate; Dopamine-4-O-Glucuronide; Dopamine-3-O-Glucuronide; 5-S-glutathionyl-dopamine; GD3; glucosylceramide pool; GM3; CMP-N-acetylneuraminate; 3,4-Dihydroxyphenylethanol; PI pool; 12(S)-HHT; 5-S-glutathionyl-L-dopa; NADH; Chenodeoxycholic acid-24glucuronide, CDCA-24G; Hyodeoxycholic acid-24glucuronide, HDCA-24G; Ursodeoxycholic acid 3-sulfate; 12-HT or M-VI, 12-hydroxy tacrolimus; 1,4-Dihydroxy-midazolam; 2-hydroxy-atorvastatin-acid / ortho-hydroxy-atorvastatin acid; 2-hydroxy-atorvastatin-lactone-glucuronide; 3''-hydroxy-lovastatin acid form; 3'-S-hydroxy-pravastatin; 3'-S-hydroxy-pravastatin-tetranor; 4-hydroxy-atorvastatin-acid / para-hydroxy-atorvastatin acid; 4-hydroxy-atorvastatin-lactone / para-hydroxy-atorvastatin lactone; 6'-beta-hydroxy-lovastatin lactone form; 6'-exomethylene-lovastatin-acid form; 6'-exomethylene-lovastatin lactone form; acetaminophen/paracetamol; allopurinol; AM19 (cyclosporine); AM9 (cyclosporine); atorvastatin-acid; atorvastatin-lactone; cyclosporine; desacyl dehydro-pravastatin; 3'-hydroxy-iso-delta-4',5'-hydroxy acid form of lovastatin; lovastatin lactone form; Midazolam; lactone form of nifedipine; Nitropyridine metabolite of nifedipine; oxypurinol; pravastatin; sulphate-conjugate-acetaminophen; Tacrolimus; 2-arachidonoylglycerol; TAG-chylomicron pool; fatty acid-chylomicron pool; 1-acylglycerol-chylomicron pool; fatty acid-VLDL pool; 1-acylglycerol-VLDL pool; (10Z)-heptadecenoic acid; (11Z,14Z)-eicosadienoic acid; (11Z,14Z,17Z)-eicosatrienoic acid; (13Z)-eicosenoic acid; (13Z)-octadecenoic acid; (13Z,16Z)-docosadienoic acid; (7Z)-octadecenoic acid; (7Z)-tetradecenoic acid; 10,13,16,19-docosatetraenoic acid; 10,13,16-docosatriynoic acid; 12,15,18,21-tetracosatetraenoic acid; 13,16,19-docosatrienoic acid.

Boundary reactions, extracellular, both ways: 7-palmitoleic acid; 9-eicosenoic acid; cis-cetoleic acid; henicosanoic acid; mead acid; nonadecylic acid; physeteric acid; tricosanoic acid; tridecylic acid; ximenic acid; bile-PC pool; retinyl palmitate; biomass; chenodiol; LacCer pool; steroids; arachidonate derivatives; dehydrocholic acid; omega-muricholic acid; taurohyocholic acid; glycohyocholic acid; glycohyodeoxycholic acid; glycodehydrocholic acid; hyocholic acid; tauro-omega-muricholic acid; taurodehydrocholic acid.